Peptide metabolism in Escherichia coli H730
Subsystem of AGORA2 Escherichia coli H730, a genome-scale metabolic model of Escherichia coli H730, version 2.01. It holds 18 reactions and 10 genes.

- L-alanyl-L-aspartate + Water ⇌ L-alanine + L-aspartate in the cytosol. Hydrolysis of L-alanyl-L-aspartate (EC 3.4.11.23), encoded by (WP_001018194.1 or ESSG_RS21430) or ESSG_RS23005 or ESSG_RS05860 or ESSG_RS17330 or ESSG_RS21005 or ESSG_RS18050 or (WP_000133592.1 or ESSG_RS06615) or (ESSG_RS18050 or ESSG_RS22760).
- L-alanyl-L-glutamine + Water ⇌ L-alanine + L-glutamine in the cytosol. Hydrolysis of L-alanyl-L-glutamine (EC 3.4.11.23), encoded by (ESSG_RS21430 or WP_001018194.1) or ESSG_RS23005 or ESSG_RS05860 or ESSG_RS17330 or ESSG_RS21005 or ESSG_RS18050 or (WP_000133592.1 or ESSG_RS06615) or (ESSG_RS18050 or ESSG_RS22760).
- L-alanyl-L-glutamate + Water ⇌ L-alanine + L-glutamate in the cytosol. Hydrolysis of L-alanyl-L-glutamate (EC 3.4.11.23), encoded by (WP_001018194.1 or ESSG_RS21430) or ESSG_RS23005 or ESSG_RS05860 or ESSG_RS17330 or ESSG_RS21005 or ESSG_RS18050 or (ESSG_RS06615 or WP_000133592.1) or (ESSG_RS18050 or ESSG_RS22760).
- L-alanylglycine + Water ⇌ L-alanine + Glycine in the cytosol. Hydrolysis of L-alanylglycine (EC 3.4.11.23), encoded by (WP_001018194.1 or ESSG_RS21430) or ESSG_RS23005 or ESSG_RS05860 or ESSG_RS17330 or ESSG_RS21005 or ESSG_RS18050 or (ESSG_RS06615 or WP_000133592.1) or (ESSG_RS18050 or ESSG_RS22760).
- L-alanyl-L-histidine + Water ⇌ L-alanine + L-histidine in the cytosol. Hydrolysis of L-alanyl-L-histidine (EC 3.4.11.23), encoded by (ESSG_RS21430 or WP_001018194.1) or ESSG_RS23005 or ESSG_RS05860 or ESSG_RS17330 or ESSG_RS21005 or ESSG_RS18050 or (WP_000133592.1 or ESSG_RS06615) or (ESSG_RS22760 or ESSG_RS18050).
- L-alanyl-L-leucine + Water ⇌ L-alanine + L-leucine in the cytosol. Hydrolysis of L-alanyl-L-leucine (EC 3.4.11.23), encoded by (ESSG_RS21430 or WP_001018194.1) or ESSG_RS23005 or ESSG_RS05860 or ESSG_RS17330 or ESSG_RS21005 or ESSG_RS18050 or (WP_000133592.1 or ESSG_RS06615) or (ESSG_RS22760 or ESSG_RS18050).
- L-alanyl-L-threonine + Water ⇌ L-alanine + L-threonine in the cytosol. Hydrolysis of L-alanyl-L-threonine (EC 3.4.11.23), encoded by (WP_001018194.1 or ESSG_RS21430) or ESSG_RS23005 or ESSG_RS05860 or ESSG_RS17330 or ESSG_RS21005 or ESSG_RS18050 or (ESSG_RS06615 or WP_000133592.1) or (ESSG_RS18050 or ESSG_RS22760).
- Water + L-methionyl-L-alanine ⇌ L-alanine + L-methionine in the cytosol. Hydrolysis of L-methionyl-L-alanine (EC 3.4.11.23), encoded by (WP_001018194.1 or ESSG_RS21430) or ESSG_RS23005 or ESSG_RS05860 or ESSG_RS17330 or ESSG_RS21005 or ESSG_RS18050 or (ESSG_RS06615 or WP_000133592.1) or (ESSG_RS22760 or ESSG_RS18050).
- Glycyl-L-methionine + Water ⇌ Glycine + L-methionine in the cytosol. Hydrolysis of Glycyl-L-methionine (EC 3.4.11.23), encoded by (ESSG_RS21430 or WP_001018194.1) or ESSG_RS23005 or ESSG_RS05860 or ESSG_RS17330 or ESSG_RS21005 or ESSG_RS18050 or (WP_000133592.1 or ESSG_RS06615) or (ESSG_RS18050 or ESSG_RS22760).
- Glycyl-L-asparagine + Water ⇌ L-asparagine + Glycine in the cytosol. Hydrolysis of Glycyl-L-asparagine (EC 3.4.11.23), encoded by (ESSG_RS21430 or WP_001018194.1) or ESSG_RS23005 or ESSG_RS05860 or ESSG_RS17330 or ESSG_RS21005 or ESSG_RS18050 or (ESSG_RS06615 or WP_000133592.1) or (ESSG_RS22760 or ESSG_RS18050).
- Glycyl-L-aspartate + Water ⇌ L-aspartate + Glycine in the cytosol. Hydrolysis of Glycyl-L-aspartate (EC 3.4.11.23), encoded by (ESSG_RS21430 or WP_001018194.1) or ESSG_RS23005 or ESSG_RS05860 or ESSG_RS17330 or ESSG_RS21005 or ESSG_RS18050 or (WP_000133592.1 or ESSG_RS06615) or (ESSG_RS18050 or ESSG_RS22760).
- Glycyl-L-glutamine + Water ⇌ L-glutamine + Glycine in the cytosol. Hydrolysis of Glycyl-L-glutamine (EC 3.4.11.23), encoded by (ESSG_RS21430 or WP_001018194.1) or ESSG_RS23005 or ESSG_RS05860 or ESSG_RS17330 or ESSG_RS21005 or ESSG_RS18050 or (ESSG_RS06615 or WP_000133592.1) or (ESSG_RS18050 or ESSG_RS22760).
- Glycyl-L-glutamate + Water ⇌ L-glutamate + Glycine in the cytosol. Hydrolysis of Glycyl-L-glutamate (EC 3.4.11.23), encoded by (ESSG_RS21430 or WP_001018194.1) or ESSG_RS23005 or ESSG_RS05860 or ESSG_RS17330 or ESSG_RS21005 or ESSG_RS18050 or (WP_000133592.1 or ESSG_RS06615) or (ESSG_RS18050 or ESSG_RS22760).
- Glycylleucine + Water ⇌ Glycine + L-leucine in the cytosol. Hydrolysis of Glycylleucine (EC 3.4.11.2), encoded by (ESSG_RS21430 or WP_001018194.1) or ESSG_RS23005 or ESSG_RS05860 or ESSG_RS17330 or ESSG_RS21005 or ESSG_RS18050 or (WP_000133592.1 or ESSG_RS06615) or (ESSG_RS22760 or ESSG_RS18050).
- Glycylphenylalanine + Water ⇌ Glycine + L-phenylalanine in the cytosol. Hydrolysis of Glycylphenylalanine (EC 3.4.11.2), encoded by (ESSG_RS21430 or WP_001018194.1) or ESSG_RS23005 or ESSG_RS05860 or ESSG_RS17330 or ESSG_RS21005 or ESSG_RS18050 or (ESSG_RS06615 or WP_000133592.1) or (ESSG_RS18050 or ESSG_RS22760).
- Glycylproline + Water ⇌ Glycine + L-proline in the cytosol. Hydrolysis of Prolylglycine (EC 3.4.13.18), encoded by (ESSG_RS21430 or WP_001018194.1) or ESSG_RS23005 or ESSG_RS05860 or ESSG_RS17330 or ESSG_RS21005 or ESSG_RS18050 or (ESSG_RS06615 or WP_000133592.1) or (ESSG_RS18050 or ESSG_RS22760).
- Glycyl-L-tyrosine + Water ⇌ Glycine + L-tyrosine in the cytosol. Hydrolysis of Glycyl-L-tyrosine (EC 3.4.11.23), encoded by (WP_001018194.1 or ESSG_RS21430) or ESSG_RS23005 or ESSG_RS05860 or ESSG_RS17330 or ESSG_RS21005 or ESSG_RS18050 or (WP_000133592.1 or ESSG_RS06615) or (ESSG_RS22760 or ESSG_RS18050).
- Gly-Cys + Water → L-cysteine + Glycine in the cytosol. Gly-Cys aminopeptidase, encoded by (WP_001018194.1 or ESSG_RS21430) or ESSG_RS23005 or ESSG_RS05860 or ESSG_RS17330 or ESSG_RS21005 or ESSG_RS18050 or (ESSG_RS06615 or WP_000133592.1) or (ESSG_RS22760 or ESSG_RS18050).